pber (Chenmengpin/computational-biology): Oxidative Phosphorylation
Organism: an organism or community that the file does not name
10 reactions and 29 genes.

1. ATP synthase (four protons for one ATP), EC 3.6.3.14
   4 H+ [cytosol] + ADP [mitochondrion] + Phosphate [mitochondrion] -> ATP [mitochondrion] + 3 H+ [mitochondrion] + H2O [mitochondrion]
   Genes: PBANKA_080350 and PBANKA_140980 and PBANKA_145030 and PBANKA_031380 and PBANKA_140850 and PBANKA_090140 and PBANKA_142180 and PBANKA_080130 and PBANKA_120400

2. Malate dehydrogenase (ubiquinone 8 as acceptor)
   L-Malate + Ubiquinone-8 <-> Oxaloacetate + Ubiquinol-8  (mitochondrion)
   Genes: PBANKA_111630

3. Malate dehydrogenase (menaquinone 4 as acceptor)
   L-Malate + Menaquinone4 <-> Menaquinol4 + Oxaloacetate  (mitochondrion)
   Genes: PBANKA_111630

4. ubiquinol-8 cytochrome c reductase, Complex III
   2 Ferricytochromec [mitochondrion] + 2 H+ [mitochondrion] + Menaquinol4 [mitochondrion] -> 4 H+ [cytosol] + 2 FerrocytochromeC [mitochondrion] + Menaquinone4 [mitochondrion]
   Genes: PBANKA_083440 and PBANKA_130330 and PBANKA_123790 and PBANKA_101770 and PBANKA_121070 and PBANKA_132630

5. cytochrome c oxidase, mitochondrial Complex IV, EC 1.9.3.1
   4 FerrocytochromeC [mitochondrion] + 8 H+ [mitochondrion] + O2 [mitochondrion] -> 4 H+ [cytosol] + 4 Ferricytochromec [mitochondrion] + 2 H2O [mitochondrion]
   Genes: PBANKA_101380 and PBANKA_082860 and PBANKA_082880 and PBANKA_113770 and PBANKA_MIT01800 and PBANKA_MIT01100 and PBANKA_130090 and PBANKA_120870

6. ubiquinol-8 cytochrome c reductase, Complex III
   2 Ferricytochromec [mitochondrion] + 2 H+ [mitochondrion] + Ubiquinol-8 [mitochondrion] -> 4 H+ [cytosol] + 2 FerrocytochromeC [mitochondrion] + Ubiquinone-8 [mitochondrion]
   Genes: PBANKA_083440 and PBANKA_130330 and PBANKA_123790 and PBANKA_101770 and PBANKA_121070 and PBANKA_132630

7. NADH dehydrogenase, mitochondrial
   H+ + Menaquinone4 + Nicotinamideadeninedinucleotide-reduced -> Menaquinol4 + Nicotinamideadeninedinucleotide  (mitochondrion)
   Genes: PBANKA_081600

8. NADH dehydrogenase, mitochondrial
   H+ + Nicotinamideadeninedinucleotide-reduced + Ubiquinone-8 -> Nicotinamideadeninedinucleotide + Ubiquinol-8  (mitochondrion)
   Genes: PBANKA_081600

9. succinate dehydrogenase (ubiquinone-8), mitochondrial
   Flavinadeninedinucleotidereduced + Ubiquinone-8 <-> Flavinadeninedinucleotideoxidized + Ubiquinol-8  (mitochondrion)
   Genes: PBANKA_051820 and PBANKA_142880 and PBANKA_010940

10. NADPH-u8m
   H+ + Nicotinamideadeninedinucleotidephosphate-reduced + Ubiquinone-8 -> Nicotinamideadeninedinucleotidephosphate + Ubiquinol-8  (mitochondrion)
   Genes: PBANKA_0708600

Genes: PBANKA_080350, PBANKA_140980, PBANKA_145030, PBANKA_031380, PBANKA_140850, PBANKA_090140, PBANKA_142180, PBANKA_080130, PBANKA_120400, PBANKA_101380, PBANKA_082860, PBANKA_082880, PBANKA_113770, PBANKA_MIT01800, PBANKA_MIT01100, PBANKA_130090, PBANKA_120870, PBANKA_083440, PBANKA_130330, PBANKA_123790, PBANKA_101770, PBANKA_121070, PBANKA_132630, PBANKA_111630, PBANKA_081600, PBANKA_051820, PBANKA_142880, PBANKA_010940, PBANKA_0708600